Pathway: Metabolic pathways - Chryseobacterium sp. D764 (part 1 of 3)
KEGG pathway chrd01100
Organism: Chryseobacterium sp. D764 (Prokaryotes > Bacteria > Bacteroidota > Chryseobacterium)
Projected from a reference pathway through KEGG orthologs, so not all of it need apply to this organism.
Only part of this genome's gene assignments is listed here.
Class: Pathway map

Pentose phosphate pathway (Pentose phosphate cycle) (module M00004, complete in this genome):
1) beta-D-Glucose 6-phosphate <=> D-Glucono-1,5-lactone 6-phosphate. beta-D-Glucose 6-phosphate + NADP+ <=> D-Glucono-1,5-lactone 6-phosphate + NADPH + H+ (R02736, EC 1.1.1.363, 1.1.1.49). Catalysed by glucose-6-phosphate 1-dehydrogenase: zwf (KYG33_05745). Alternatively: beta-D-Glucose 6-phosphate + NAD+ <=> D-Glucono-1,5-lactone 6-phosphate + NADH + H+ (R10907, EC 1.1.1.363). Catalysed by glucose-6-phosphate 1-dehydrogenase: zwf.
2) D-Glucono-1,5-lactone 6-phosphate <=> 6-Phospho-D-gluconate. D-Glucono-1,5-lactone 6-phosphate + H2O <=> 6-Phospho-D-gluconate (R02035, EC 3.1.1.31). Catalysed by 6-phosphogluconolactonase: pgl (KYG33_05740).
3) 6-Phospho-D-gluconate <=> D-Ribulose 5-phosphate. 6-Phospho-D-gluconate + NADP+ <=> D-Ribulose 5-phosphate + CO2 + NADPH + H+ (R01528, EC 1.1.1.44). Catalysed by 6-phosphogluconate dehydrogenase: gndA (KYG33_05750). Alternatively: 6-Phospho-D-gluconate + NAD+ <=> D-Ribulose 5-phosphate + CO2 + NADH + H+ (R10221, EC 1.1.1.343). Catalysed by 6-phosphogluconate dehydrogenase: gndA.
4) D-Ribulose 5-phosphate <=> D-Xylulose 5-phosphate (R01529, EC 5.1.3.1). Catalysed by ribulose-phosphate 3-epimerase: rpe (KYG33_01750).
5) From the product of step 3: D-Ribulose 5-phosphate <=> D-Ribose 5-phosphate. D-Ribose 5-phosphate <=> D-Ribulose 5-phosphate (R01056, EC 5.3.1.6). Catalysed by ribose 5-phosphate isomerase B: rpiB (KYG33_14660).
6) D-Ribose 5-phosphate + D-Xylulose 5-phosphate <=> Sedoheptulose 7-phosphate + D-Glyceraldehyde 3-phosphate. Sedoheptulose 7-phosphate + D-Glyceraldehyde 3-phosphate <=> D-Ribose 5-phosphate + D-Xylulose 5-phosphate (R01641, EC 2.2.1.1). Catalysed by transketolase: KYG33_19450, KYG33_19455.
7) Sedoheptulose 7-phosphate + D-Glyceraldehyde 3-phosphate <=> D-Erythrose 4-phosphate + D-Fructose 6-phosphate (R08575, EC 2.2.1.2). Catalysed by transaldolase: fsa (KYG33_05400).
8) D-Erythrose 4-phosphate + D-Xylulose 5-phosphate <=> D-Fructose 6-phosphate + D-Glyceraldehyde 3-phosphate. D-Fructose 6-phosphate + D-Glyceraldehyde 3-phosphate <=> D-Erythrose 4-phosphate + D-Xylulose 5-phosphate (R01067, EC 2.2.1.1). Catalysed by transketolase: KYG33_19450, KYG33_19455.
9) D-Fructose 6-phosphate <=> alpha-D-Glucose 6-phosphate. alpha-D-Glucose 6-phosphate <=> D-Fructose 6-phosphate (R13199, EC 5.3.1.9). Catalysed by glucose-6-phosphate isomerase: pgi (KYG33_13560).
10) alpha-D-Glucose 6-phosphate <=> beta-D-Glucose 6-phosphate (R02739, EC 5.3.1.9). Catalysed by glucose-6-phosphate isomerase: pgi.

Valine/isoleucine biosynthesis, pyruvate => valine / 2-oxobutanoate => isoleucine (module M00019, complete in this genome):
1) Pyruvate <=> (S)-2-Acetolactate. (S)-2-Acetolactate + CO2 <=> 2 Pyruvate (R00226, EC 2.2.1.6). Catalysed by acetolactate synthase I/II/III large subunit: ilvB (KYG33_21335).
2) (S)-2-Acetolactate <=> 3-Hydroxy-3-methyl-2-oxobutanoic acid (R05071, EC 1.1.1.86). Catalysed by ketol-acid reductoisomerase: ilvC (KYG33_21345).
3) 3-Hydroxy-3-methyl-2-oxobutanoic acid => (R)-2,3-Dihydroxy-3-methylbutanoate. (R)-2,3-Dihydroxy-3-methylbutanoate + NADP+ <=> 3-Hydroxy-3-methyl-2-oxobutanoic acid + NADPH + H+ (R04440, EC 1.1.1.86). Catalysed by ketol-acid reductoisomerase: ilvC.
* Alternative to steps 2-3: (S)-2-Acetolactate => (R)-2,3-Dihydroxy-3-methylbutanoate. (R)-2,3-Dihydroxy-3-methylbutanoate + NADP+ <=> (S)-2-Acetolactate + NADPH + H+ (R04439, EC 1.1.1.86). Catalysed by ketol-acid reductoisomerase: ilvC.
4) (R)-2,3-Dihydroxy-3-methylbutanoate <=> 3-Methyl-2-oxobutanoic acid. (R)-2,3-Dihydroxy-3-methylbutanoate <=> 3-Methyl-2-oxobutanoic acid + H2O (R04441, EC 4.2.1.9). Catalysed by dihydroxy-acid dehydratase: ilvD (KYG33_21330).
5) 3-Methyl-2-oxobutanoic acid <=> L-Valine. Reaction R01214.
6) New starting compound: 2-Oxobutanoate <=> (S)-2-Aceto-2-hydroxybutanoate. Pyruvate + 2-Oxobutanoate <=> (S)-2-Aceto-2-hydroxybutanoate + CO2 (R08648, EC 2.2.1.6). Catalysed by acetolactate synthase I/II/III large subunit: ilvB.
7) (S)-2-Aceto-2-hydroxybutanoate <=> (R)-3-Hydroxy-3-methyl-2-oxopentanoate (R05069, EC 1.1.1.86). Catalysed by ketol-acid reductoisomerase: ilvC.
8) (R)-3-Hydroxy-3-methyl-2-oxopentanoate => (R)-2,3-Dihydroxy-3-methylpentanoate. (R)-2,3-Dihydroxy-3-methylpentanoate + NADP+ <=> (R)-3-Hydroxy-3-methyl-2-oxopentanoate + NADPH + H+ (R05068, EC 1.1.1.86). Catalysed by ketol-acid reductoisomerase: ilvC.
9) (R)-2,3-Dihydroxy-3-methylpentanoate <=> (S)-3-Methyl-2-oxopentanoic acid. (R)-2,3-Dihydroxy-3-methylpentanoate <=> (S)-3-Methyl-2-oxopentanoic acid + H2O (R05070, EC 4.2.1.9). Catalysed by dihydroxy-acid dehydratase: ilvD.
10) (S)-3-Methyl-2-oxopentanoic acid <=> L-Isoleucine. Reaction R02199.

De novo purine biosynthesis, PRPP + glutamine => IMP (module M00048, complete in this genome):
1) 5-Phospho-alpha-D-ribose 1-diphosphate + L-Glutamine <=> 5-Phosphoribosylamine. 5-Phosphoribosylamine + Diphosphate + L-Glutamate <=> L-Glutamine + 5-Phospho-alpha-D-ribose 1-diphosphate + H2O (R01072, EC 2.4.2.14). Catalysed by amidophosphoribosyltransferase: purF (KYG33_03300).
2) 5-Phosphoribosylamine <=> 5'-Phosphoribosylglycinamide. ATP + 5-Phosphoribosylamine + Glycine <=> ADP + Orthophosphate + 5'-Phosphoribosylglycinamide (R04144, EC 6.3.4.13). Catalysed by phosphoribosylamine---glycine ligase: purD (KYG33_00155).
3) 5'-Phosphoribosylglycinamide <=> 5'-Phosphoribosyl-N-formylglycinamide. 10-Formyltetrahydrofolate + 5'-Phosphoribosylglycinamide <=> Tetrahydrofolate + 5'-Phosphoribosyl-N-formylglycinamide (R04325, EC 2.1.2.2). Catalysed by phosphoribosylglycinamide formyltransferase 1: purN (KYG33_00145).
4) 5'-Phosphoribosyl-N-formylglycinamide <=> 2-(Formamido)-N1-(5'-phosphoribosyl)acetamidine. Reaction R04463.
5) 2-(Formamido)-N1-(5'-phosphoribosyl)acetamidine <=> Aminoimidazole ribotide. ATP + 2-(Formamido)-N1-(5'-phosphoribosyl)acetamidine <=> ADP + Orthophosphate + Aminoimidazole ribotide (R04208, EC 6.3.3.1). Catalysed by phosphoribosylformylglycinamidine cyclo-ligase: purM (KYG33_00140).
6) Aminoimidazole ribotide <=> 5-Carboxyamino-1-(5-phospho-D-ribosyl)imidazole. ATP + Aminoimidazole ribotide + HCO3- <=> ADP + Orthophosphate + 5-Carboxyamino-1-(5-phospho-D-ribosyl)imidazole (R07404, EC 6.3.4.18). Catalysed by 5-(carboxyamino)imidazole ribonucleotide synthase: KYG33_08550.
7) 5-Carboxyamino-1-(5-phospho-D-ribosyl)imidazole <=> 1-(5-Phospho-D-ribosyl)-5-amino-4-imidazolecarboxylate (R07405, EC 5.4.99.18). Catalysed by 5-(carboxyamino)imidazole ribonucleotide mutase: purE (KYG33_08510).
8) 1-(5-Phospho-D-ribosyl)-5-amino-4-imidazolecarboxylate <=> 1-(5'-Phosphoribosyl)-5-amino-4-(N-succinocarboxamide)-imidazole. Reaction R04591.
9) 1-(5'-Phosphoribosyl)-5-amino-4-(N-succinocarboxamide)-imidazole <=> 1-(5'-Phosphoribosyl)-5-amino-4-imidazolecarboxamide. 1-(5'-Phosphoribosyl)-5-amino-4-(N-succinocarboxamide)-imidazole <=> Fumarate + 1-(5'-Phosphoribosyl)-5-amino-4-imidazolecarboxamide (R04559, EC 4.3.2.2). Catalysed by adenylosuccinate lyase: purB (KYG33_06590).
10) 1-(5'-Phosphoribosyl)-5-amino-4-imidazolecarboxamide <=> 1-(5'-Phosphoribosyl)-5-formamido-4-imidazolecarboxamide. 10-Formyltetrahydrofolate + 1-(5'-Phosphoribosyl)-5-amino-4-imidazolecarboxamide <=> Tetrahydrofolate + 1-(5'-Phosphoribosyl)-5-formamido-4-imidazolecarboxamide (R04560, EC 2.1.2.3). Catalysed by phosphoribosylaminoimidazolecarboxamide formyltransferase / IMP cyclohydrolase: purH (KYG33_00150).
11) 1-(5'-Phosphoribosyl)-5-formamido-4-imidazolecarboxamide <=> IMP. IMP + H2O <=> 1-(5'-Phosphoribosyl)-5-formamido-4-imidazolecarboxamide (R01127, EC 3.5.4.10). Catalysed by phosphoribosylaminoimidazolecarboxamide formyltransferase / IMP cyclohydrolase: purH.

Glycolysis (Embden-Meyerhof pathway), glucose => pyruvate (module M00001, complete in this genome):
1) alpha-D-Glucose <=> alpha-D-Glucose 6-phosphate. Reaction R01786 or R02189 or R09085.
2) alpha-D-Glucose 6-phosphate <=> D-Fructose 6-phosphate. Reaction R13199 (pgi), as in step 9 of module M00004.
3) D-Fructose 6-phosphate <=> D-Fructose 1,6-bisphosphate. ATP + D-Fructose 6-phosphate <=> ADP + D-Fructose 1,6-bisphosphate (R00756, EC 2.7.1.11). Catalysed by 6-phosphofructokinase 1: pfkA (KYG33_11245).
4) D-Fructose 1,6-bisphosphate <=> Glycerone phosphate + D-Glyceraldehyde 3-phosphate (R01068, EC 4.1.2.13). Catalysed by fructose-bisphosphate aldolase, class II: fbaA (KYG33_15020).
5) Glycerone phosphate <=> D-Glyceraldehyde 3-phosphate. D-Glyceraldehyde 3-phosphate <=> Glycerone phosphate (R01015, EC 5.3.1.1). Catalysed by triosephosphate isomerase (TIM): tpiA (KYG33_21300).
6) D-Glyceraldehyde 3-phosphate <=> 3-Phospho-D-glyceroyl phosphate. D-Glyceraldehyde 3-phosphate + Orthophosphate + NAD+ <=> 3-Phospho-D-glyceroyl phosphate + NADH + H+ (R01061, EC 1.2.1.12). Catalysed by glyceraldehyde 3-phosphate dehydrogenase (phosphorylating): gap (KYG33_11250).
7) 3-Phospho-D-glyceroyl phosphate <=> 3-Phospho-D-glycerate. ATP + 3-Phospho-D-glycerate <=> ADP + 3-Phospho-D-glyceroyl phosphate (R01512, EC 2.7.2.3). Catalysed by phosphoglycerate kinase: KYG33_14665.
8) 3-Phospho-D-glycerate <=> 2-Phospho-D-glycerate. 2-Phospho-D-glycerate <=> 3-Phospho-D-glycerate (R01518, EC 5.4.2.12). Catalysed by 2,3-bisphosphoglycerate-independent phosphoglycerate mutase: gpmI (KYG33_02025).
9) 2-Phospho-D-glycerate <=> Phosphoenolpyruvate. 2-Phospho-D-glycerate <=> Phosphoenolpyruvate + H2O (R00658, EC 4.2.1.11). Catalysed by enolase 1/2/3: eno (KYG33_17140).
10) Phosphoenolpyruvate <=> Pyruvate. ATP + Pyruvate <=> ADP + Phosphoenolpyruvate (R00200, EC 2.7.1.40). Catalysed by pyruvate kinase: pyk (KYG33_12045).

Histidine biosynthesis, PRPP => histidine (module M00026, complete in this genome):
1) 5-Phospho-alpha-D-ribose 1-diphosphate <=> 1-(5-Phospho-D-ribosyl)-ATP. 1-(5-Phospho-D-ribosyl)-ATP + Diphosphate <=> ATP + 5-Phospho-alpha-D-ribose 1-diphosphate (R01071, EC 2.4.2.17). Catalysed by ATP phosphoribosyltransferase: hisG (KYG33_03080).
2) 1-(5-Phospho-D-ribosyl)-ATP <=> Phosphoribosyl-AMP. Reaction R04035.
3) Phosphoribosyl-AMP <=> 5-(5-Phospho-D-ribosylaminoformimino)-1-(5-phosphoribosyl)-imidazole-4-carboxamide. Reaction R04037.
4) 5-(5-Phospho-D-ribosylaminoformimino)-1-(5-phosphoribosyl)-imidazole-4-carboxamide <=> N-(5'-Phospho-D-1'-ribulosylformimino)-5-amino-1-(5''-phospho-D-ribosyl)-4-imidazolecarboxamide (R04640, EC 5.3.1.16). Catalysed by phosphoribosylformimino-5-aminoimidazole carboxamide ribotide isomerase: hisA (KYG33_03105).
5) N-(5'-Phospho-D-1'-ribulosylformimino)-5-amino-1-(5''-phospho-D-ribosyl)-4-imidazolecarboxamide <=> D-erythro-1-(Imidazol-4-yl)glycerol 3-phosphate. N-(5'-Phospho-D-1'-ribulosylformimino)-5-amino-1-(5''-phospho-D-ribosyl)-4-imidazolecarboxamide + L-Glutamine <=> D-erythro-1-(Imidazol-4-yl)glycerol 3-phosphate + 1-(5'-Phosphoribosyl)-5-amino-4-imidazolecarboxamide + L-Glutamate (R04558, EC 4.3.2.10). Catalysed by imidazole glycerol-phosphate synthase subunit HisF: hisF (KYG33_03110); imidazole glycerol-phosphate synthase subunit HisH: hisH (KYG33_03100).
6) D-erythro-1-(Imidazol-4-yl)glycerol 3-phosphate <=> 3-(Imidazol-4-yl)-2-oxopropyl phosphate. D-erythro-1-(Imidazol-4-yl)glycerol 3-phosphate <=> 3-(Imidazol-4-yl)-2-oxopropyl phosphate + H2O (R03457, EC 4.2.1.19). Catalysed by imidazoleglycerol-phosphate dehydratase / histidinol-phosphatase: hisB (KYG33_03095).
7) 3-(Imidazol-4-yl)-2-oxopropyl phosphate <=> L-Histidinol phosphate. L-Histidinol phosphate + 2-Oxoglutarate <=> 3-(Imidazol-4-yl)-2-oxopropyl phosphate + L-Glutamate (R03243, EC 2.6.1.9). Catalysed by histidinol-phosphate aminotransferase: hisC (KYG33_03090).
8) L-Histidinol phosphate <=> L-Histidinol. L-Histidinol phosphate + H2O <=> L-Histidinol + Orthophosphate (R03013, EC 3.1.3.15). Catalysed by imidazoleglycerol-phosphate dehydratase / histidinol-phosphatase: hisB.
9) L-Histidinol <=> L-Histidinal. L-Histidinol + NAD+ <=> L-Histidinal + NADH + H+ (R03012, EC 1.1.1.23). Catalysed by histidinol dehydrogenase: hisD (KYG33_03085).
10) L-Histidinal <=> L-Histidine. L-Histidinal + H2O + NAD+ <=> L-Histidine + NADH + H+ (R01163, EC 1.1.1.23). Catalysed by histidinol dehydrogenase: hisD.

Gluconeogenesis, oxaloacetate => fructose-6P (module M00003, complete in this genome):
1) Oxaloacetate <=> Phosphoenolpyruvate. ATP + Oxaloacetate <=> ADP + Phosphoenolpyruvate + CO2 (R00341, EC 4.1.1.49). Catalysed by phosphoenolpyruvate carboxykinase (ATP): pckA (KYG33_16575).
2) Phosphoenolpyruvate <=> 2-Phospho-D-glycerate. Reaction R00658 (eno), as in step 9 of module M00001.
3) 2-Phospho-D-glycerate <=> 3-Phospho-D-glycerate. Reaction R01518 (gpmI), as in step 8 of module M00001.
4) 3-Phospho-D-glycerate <=> 3-Phospho-D-glyceroyl phosphate. Reaction R01512 (KYG33_14665), as in step 7 of module M00001.
5) 3-Phospho-D-glyceroyl phosphate <=> D-Glyceraldehyde 3-phosphate. Reaction R01061 (gap), as in step 6 of module M00001.
6) D-Glyceraldehyde 3-phosphate <=> Glycerone phosphate. Reaction R01015 (tpiA), as in step 5 of module M00001.
7) Glycerone phosphate + D-Glyceraldehyde 3-phosphate <=> D-Fructose 1,6-bisphosphate. Reaction R01068 (fbaA), as in step 4 of module M00001.
8) D-Fructose 1,6-bisphosphate <=> D-Fructose 6-phosphate. D-Fructose 1,6-bisphosphate + H2O <=> D-Fructose 6-phosphate + Orthophosphate (R00762, EC 3.1.3.11). Catalysed by fructose-1,6-bisphosphatase I: fbp (KYG33_08870).

Methylcitrate cycle (module M00982, complete in this genome):
1) Oxaloacetate + Propanoyl-CoA <=> 2-Methylcitrate. 2-Methylcitrate + CoA <=> Propanoyl-CoA + Oxaloacetate + H2O (R00931, EC 2.3.3.5). Catalysed by 2-methylcitrate synthase: prpC (KYG33_01545).
2) 2-Methylcitrate <=> 2-Methyl-trans-aconitate. Reaction R11263.
3) 2-Methyl-trans-aconitate <=> (Z)-But-2-ene-1,2,3-tricarboxylate. Reaction R11264.
4) (Z)-But-2-ene-1,2,3-tricarboxylate <=> (2S,3R)-3-Hydroxybutane-1,2,3-tricarboxylate. (2S,3R)-3-Hydroxybutane-1,2,3-tricarboxylate <=> (Z)-But-2-ene-1,2,3-tricarboxylate + H2O (R04425, EC 4.2.1.99). Catalysed by aconitate hydratase 2 / 2-methylisocitrate dehydratase: KYG33_13315.
5) (2S,3R)-3-Hydroxybutane-1,2,3-tricarboxylate <=> Succinate. (2S,3R)-3-Hydroxybutane-1,2,3-tricarboxylate <=> Pyruvate + Succinate (R00409, EC 4.1.3.30). Catalysed by isocitrate/methylisocitrate lyase: aceA (KYG33_10605); methylisocitrate lyase: prpB (KYG33_01540).
6) Succinate <=> Fumarate. Quinone + Succinate <=> Hydroquinone + Fumarate (R02164, EC 1.3.5.1). Catalysed by succinate dehydrogenase flavoprotein subunit: KYG33_09440, KYG33_12120.
7) Fumarate <=> (S)-Malate. (S)-Malate <=> Fumarate + H2O (R01082, EC 4.2.1.2). Catalysed by fumarate hydratase, class II: fumC (KYG33_13715).
8) (S)-Malate <=> Oxaloacetate. (S)-Malate + Quinone <=> Oxaloacetate + Hydroquinone (R00361, EC 1.1.5.4). Catalysed by malate dehydrogenase (quinone): mqo (KYG33_19005).

Guanine ribonucleotide biosynthesis, IMP => GDP,GTP (module M00050, complete in this genome):
1) IMP <=> Xanthosine 5'-phosphate. IMP + NAD+ + H2O <=> Xanthosine 5'-phosphate + NADH + H+ (R01130, EC 1.1.1.205). Catalysed by IMP dehydrogenase: guaB (KYG33_12715).
2) Xanthosine 5'-phosphate <=> GMP. ATP + Xanthosine 5'-phosphate + Ammonia <=> AMP + Diphosphate + GMP (R01230, EC 6.3.5.2). Catalysed by GMP synthase (glutamine-hydrolysing): guaA (KYG33_00160). Alternatively: ATP + Xanthosine 5'-phosphate + L-Glutamine + H2O <=> AMP + Diphosphate + GMP + L-Glutamate (R01231, EC 6.3.5.2). Catalysed by GMP synthase (glutamine-hydrolysing): guaA.
3) GMP <=> GDP. ATP + GMP <=> ADP + GDP (R00332, EC 2.7.4.8). Catalysed by guanylate kinase: gmk (KYG33_10965).
4) GDP <=> GTP. ATP + GDP <=> ADP + GTP (R00330, EC 2.7.4.6). Catalysed by nucleoside-diphosphate kinase: KYG33_01725.

Citrate cycle, second carbon oxidation, 2-oxoglutarate => oxaloacetate (module M00011, complete in this genome):
1) 2-Oxoglutarate + Enzyme N6-(lipoyl)lysine => [Dihydrolipoyllysine-residue succinyltransferase] S-succinyldihydrolipoyllysine. Reaction R00621 then R03316 or R01700.
2) [Dihydrolipoyllysine-residue succinyltransferase] S-succinyldihydrolipoyllysine => Succinyl-CoA + Enzyme N6-(dihydrolipoyl)lysine. Reaction R02570.
3) Enzyme N6-(dihydrolipoyl)lysine <=> Enzyme N6-(lipoyl)lysine. Enzyme N6-(dihydrolipoyl)lysine + NAD+ <=> Enzyme N6-(lipoyl)lysine + NADH + H+ (R07618, EC 1.8.1.4). Catalysed by dihydrolipoyl dehydrogenase: lpdA (KYG33_05315), lpdA (KYG33_07435).
4) Succinyl-CoA <=> Succinate. ATP + Succinate + CoA <=> ADP + Orthophosphate + Succinyl-CoA (R00405, EC 6.2.1.5). Catalysed by succinyl-CoA synthetase alpha subunit: sucD (KYG33_09780); succinyl-CoA synthetase beta subunit: sucC (KYG33_11195).
5) Succinate <=> Fumarate. Reaction R02164 (KYG33_09440, KYG33_12120), as in step 6 of module M00982.
6) Fumarate <=> (S)-Malate. Reaction R01082 (fumC), as in step 7 of module M00982.
7) (S)-Malate <=> Oxaloacetate. Reaction R00361 (mqo), as in step 8 of module M00982.

Glyoxylate cycle (module M00012, complete in this genome):
1) Acetyl-CoA + Oxaloacetate <=> Citrate. Citrate + CoA <=> Acetyl-CoA + H2O + Oxaloacetate (R00351, EC 2.3.3.1, 2.3.3.5). Catalysed by citrate synthase: KYG33_17145; 2-methylcitrate synthase: prpC.
2) Citrate <=> cis-Aconitate. Citrate <=> cis-Aconitate + H2O (R01325, EC 4.2.1.3). Catalysed by aconitate hydratase 2 / 2-methylisocitrate dehydratase: KYG33_13315.
3) cis-Aconitate <=> Isocitrate. Isocitrate <=> cis-Aconitate + H2O (R01900, EC 4.2.1.3). Catalysed by aconitate hydratase 2 / 2-methylisocitrate dehydratase: KYG33_13315.
4) Isocitrate <=> Glyoxylate. Isocitrate <=> Succinate + Glyoxylate (R00479, EC 4.1.3.1). Catalysed by isocitrate/methylisocitrate lyase: aceA.
5) Acetyl-CoA + Glyoxylate <=> (S)-Malate. (S)-Malate + CoA <=> Acetyl-CoA + H2O + Glyoxylate (R00472, EC 2.3.3.9). Catalysed by malate synthase: aceB (KYG33_10610).
6) (S)-Malate <=> Oxaloacetate. Reaction R00342.

Biotin biosynthesis, pimeloyl-ACP/CoA => biotin (module M00123, complete in this genome):
1) Pimeloyl-[acyl-carrier protein] <=> 8-Amino-7-oxononanoate. Pimeloyl-[acyl-carrier protein] + L-Alanine <=> 8-Amino-7-oxononanoate + Acyl-carrier protein + CO2 (R10124, EC 2.3.1.47). Catalysed by 8-amino-7-oxononanoate synthase: KYG33_03680.
2) New starting compound: Pimeloyl-CoA <=> 8-Amino-7-oxononanoate. Pimeloyl-CoA + L-Alanine <=> 8-Amino-7-oxononanoate + CoA + CO2 (R03210, EC 2.3.1.47). Catalysed by 8-amino-7-oxononanoate synthase: KYG33_03680.
3) 8-Amino-7-oxononanoate <=> 7,8-Diaminononanoate. S-Adenosyl-L-methionine + 8-Amino-7-oxononanoate <=> S-Adenosyl-4-methylthio-2-oxobutanoate + 7,8-Diaminononanoate (R03231, EC 2.6.1.62). Catalysed by adenosylmethionine---8-amino-7-oxononanoate aminotransferase: bioA (KYG33_03695).
4) 7,8-Diaminononanoate <=> Dethiobiotin. ATP + 7,8-Diaminononanoate + CO2 <=> ADP + Orthophosphate + Dethiobiotin (R03182, EC 6.3.3.3). Catalysed by dethiobiotin synthetase: bioD (KYG33_03685).
5) Dethiobiotin <=> Biotin. Dethiobiotin + Sulfur donor + 2 S-Adenosyl-L-methionine + 2 e- + 2 H+ <=> Biotin + 2 L-Methionine + 2 5'-Deoxyadenosine (R01078, EC 2.8.1.6). Catalysed by biotin synthase: bioB (KYG33_03690).

Adenine ribonucleotide biosynthesis, IMP => ADP,ATP (module M00049, complete in this genome):
1) IMP <=> N6-(1,2-Dicarboxyethyl)-AMP. GTP + IMP + L-Aspartate <=> GDP + Orthophosphate + N6-(1,2-Dicarboxyethyl)-AMP (R01135, EC 6.3.4.4). Catalysed by adenylosuccinate synthase: KYG33_12205, KYG33_20425.
2) N6-(1,2-Dicarboxyethyl)-AMP <=> AMP. N6-(1,2-Dicarboxyethyl)-AMP <=> Fumarate + AMP (R01083, EC 4.3.2.2). Catalysed by adenylosuccinate lyase: purB.
3) AMP <=> ADP. ATP + AMP <=> 2 ADP (R00127, EC 2.7.4.3). Catalysed by adenylate kinase: KYG33_20395.
4) ADP <=> ATP. ATP + NDP <=> ADP + Nucleoside triphosphate (R00331, EC 2.7.4.6). Catalysed by nucleoside-diphosphate kinase: KYG33_01725.

Glycine cleavage system (module M00621, complete in this genome):
1) Glycine + Lipoylprotein <=> [Protein]-S8-aminomethyldihydrolipoyllysine + CO2 (R03425, EC 1.4.4.2). Catalysed by glycine cleavage system P protein (glycine dehydrogenase): gcvP (KYG33_06175).
2) [Protein]-S8-aminomethyldihydrolipoyllysine + Tetrahydrofolate <=> Dihydrolipoylprotein + 5,10-Methylenetetrahydrofolate + Ammonia (R04125, EC 2.1.2.10). Catalysed by glycine cleavage system T protein (aminomethyltransferase): gcvT (KYG33_22330).
3) Dihydrolipoylprotein <=> Lipoylprotein. Dihydrolipoylprotein + NAD+ <=> Lipoylprotein + NADH + H+ (R03815, EC 1.8.1.4). Catalysed by dihydrolipoyl dehydrogenase: lpdA.
4) From the substrate of step 2: Glycine + Tetrahydrofolate <=> Ammonia + 5,10-Methylenetetrahydrofolate. Glycine + Tetrahydrofolate + NAD+ <=> 5,10-Methylenetetrahydrofolate + Ammonia + CO2 + NADH + H+ (R01221, EC 1.4.1.27). Catalysed by glycine cleavage system P protein (glycine dehydrogenase): gcvP; dihydrolipoyl dehydrogenase: lpdA; glycine cleavage system T protein (aminomethyltransferase): gcvT; glycine cleavage system H protein: gcvH (KYG33_18045).

Lipoic acid biosynthesis, plants and bacteria, octanoyl-ACP => dihydrolipoyl-E2/H (module M00881, complete in this genome):
1) Octanoyl-[acp] <=> [Lipoyl-carrier protein E2]-N6-octanoyl-L-lysine. Octanoyl-[acp] + Lipoyl-carrier protein E2 <=> [Lipoyl-carrier protein E2]-N6-octanoyl-L-lysine + Acyl-carrier protein (R12427, EC 2.3.1.181). Catalysed by lipoyl(octanoyl) transferase: lipB (KYG33_22085).
2) [Lipoyl-carrier protein E2]-N6-octanoyl-L-lysine <=> Enzyme N6-(dihydrolipoyl)lysine. [Lipoyl-carrier protein E2]-N6-octanoyl-L-lysine + [Fe-S] cluster scaffold protein carrying a [4Fe-4S]2+ cluster + 2 S-Adenosyl-L-methionine + 2 Reduced [2Fe-2S] ferredoxin + 8 H+ <=> Enzyme N6-(dihydrolipoyl)lysine + [Fe-S] cluster scaffold protein + 2 Hydrogen sulfide + 4 Fe2+ + 2 L-Methionine + 2 5'-Deoxyadenosine + 2 Oxidized [2Fe-2S] ferredoxin (R12423, EC 2.8.1.8). Catalysed by lipoyl synthase: lipA (KYG33_20685).
3) From the substrate of step 1: Octanoyl-[acp] <=> [Glycine cleavage system H]-N6-octanoyl-L-lysine. Octanoyl-[acp] + Glycine cleavage system H <=> [Glycine cleavage system H]-N6-octanoyl-L-lysine + Acyl-carrier protein (R12428, EC 2.3.1.181). Catalysed by lipoyl(octanoyl) transferase: lipB.
4) [Glycine cleavage system H]-N6-octanoyl-L-lysine <=> Dihydrolipoylprotein. [Glycine cleavage system H]-N6-octanoyl-L-lysine + [Fe-S] cluster scaffold protein carrying a [4Fe-4S]2+ cluster + 2 S-Adenosyl-L-methionine + 2 Reduced [2Fe-2S] ferredoxin + 8 H+ <=> Dihydrolipoylprotein + [Fe-S] cluster scaffold protein + 2 Hydrogen sulfide + 4 Fe2+ + 2 L-Methionine + 2 5'-Deoxyadenosine + 2 Oxidized [2Fe-2S] ferredoxin (R12424, EC 2.8.1.8). Catalysed by lipoyl synthase: lipA.

Proline metabolism (module M00972, complete in this genome):
1) L-Ornithine <=> L-Glutamate 5-semialdehyde. L-Ornithine + 2-Oxoglutarate <=> L-Glutamate 5-semialdehyde + L-Glutamate (R00667, EC 2.6.1.13). Catalysed by ornithine--oxo-acid transaminase: rocD (KYG33_12480).
2) L-Glutamate 5-semialdehyde <=> (S)-1-Pyrroline-5-carboxylate. L-Glutamate 5-semialdehyde <=> (S)-1-Pyrroline-5-carboxylate + H2O (R03314). Non-enzymatic.
3) (S)-1-Pyrroline-5-carboxylate <=> L-Proline. L-Proline + NAD+ <=> (S)-1-Pyrroline-5-carboxylate + NADH + H+ (R01248, EC 1.5.1.2). Catalysed by pyrroline-5-carboxylate reductase: proC (KYG33_10760). Alternatively: L-Proline + NADP+ <=> (S)-1-Pyrroline-5-carboxylate + NADPH + H+ (R01251, EC 1.5.1.2). Catalysed by pyrroline-5-carboxylate reductase: proC.
4) L-Proline <=> (S)-1-Pyrroline-5-carboxylate. L-Proline + Quinone <=> (S)-1-Pyrroline-5-carboxylate + Hydroquinone (R01253, EC 1.5.5.2). Catalysed by proline dehydrogenase: KYG33_04760.

C10-C20 isoprenoid biosynthesis, bacteria (module M00364, complete in this genome):
1) Dimethylallyl diphosphate + Isopentenyl diphosphate <=> Geranyl diphosphate. Dimethylallyl diphosphate + Isopentenyl diphosphate <=> Diphosphate + Geranyl diphosphate (R01658, EC 2.5.1.1). Catalysed by geranylgeranyl diphosphate synthase, type II: KYG33_20355.
2) Geranyl diphosphate + Isopentenyl diphosphate <=> trans,trans-Farnesyl diphosphate. Geranyl diphosphate + Isopentenyl diphosphate <=> Diphosphate + trans,trans-Farnesyl diphosphate (R02003, EC 2.5.1.10). Catalysed by geranylgeranyl diphosphate synthase, type II: KYG33_20355.
3) trans,trans-Farnesyl diphosphate + Isopentenyl diphosphate <=> Geranylgeranyl diphosphate. trans,trans-Farnesyl diphosphate + Isopentenyl diphosphate <=> Diphosphate + Geranylgeranyl diphosphate (R02061, EC 2.5.1.29). Catalysed by geranylgeranyl diphosphate synthase, type II: KYG33_20355.

Leucine biosynthesis, 2-oxoisovalerate => 2-oxoisocaproate (module M00432, complete in this genome):
1) 3-Methyl-2-oxobutanoic acid + Acetyl-CoA <=> alpha-Isopropylmalate. Reaction R01213.
2) alpha-Isopropylmalate => (2R,3S)-3-Isopropylmalate. alpha-Isopropylmalate <=> 2-Isopropylmaleate + H2O (R03968, EC 4.2.1.33). Catalysed by 3-isopropylmalate/(R)-2-methylmalate dehydratase large subunit: leuC (KYG33_03215); 3-isopropylmalate/(R)-2-methylmalate dehydratase small subunit: leuD (KYG33_03220). Then: (2R,3S)-3-Isopropylmalate <=> 2-Isopropylmaleate + H2O (R04001, EC 4.2.1.33). Catalysed by 3-isopropylmalate/(R)-2-methylmalate dehydratase large subunit: leuC; 3-isopropylmalate/(R)-2-methylmalate dehydratase small subunit: leuD.
3) (2R,3S)-3-Isopropylmalate <=> 4-Methyl-2-oxopentanoate. (2R,3S)-3-Isopropylmalate + NAD+ <=> (2S)-2-Isopropyl-3-oxosuccinate + NADH + H+ (R04426, EC 1.1.1.85). Catalysed by 3-isopropylmalate dehydrogenase: leuB (KYG33_03225). Then: 4-Methyl-2-oxopentanoate + CO2 <=> (2S)-2-Isopropyl-3-oxosuccinate (R01652). Non-enzymatic.

dTDP-L-Rha biosynthesis, Glc-1P => dTDP-L-Rha (module M00793, complete in this genome):
1) D-Glucose 1-phosphate <=> dTDP-glucose. Reaction R02328.
2) dTDP-glucose <=> dTDP-4-oxo-6-deoxy-D-glucose. dTDP-glucose <=> dTDP-4-oxo-6-deoxy-D-glucose + H2O (R06513, EC 4.2.1.46). Catalysed by dTDP-glucose 4,6-dehydratase: rfbB (KYG33_16505).
3) dTDP-4-oxo-6-deoxy-D-glucose <=> dTDP-4-dehydro-beta-L-rhamnose (R06514, EC 5.1.3.13). Catalysed by dTDP-4-dehydrorhamnose 3,5-epimerase: rfbC (KYG33_09860).
4) dTDP-4-dehydro-beta-L-rhamnose <=> dTDP-L-rhamnose. dTDP-L-rhamnose + NADP+ <=> dTDP-4-dehydro-beta-L-rhamnose + NADPH + H+ (R02777, EC 1.1.1.133). Catalysed by dTDP-4-dehydrorhamnose reductase: rfbD (KYG33_12905).

CMP-KDO biosynthesis, ribulose-5P => CMP-KDO (module M00063, complete in this genome):
1) D-Ribulose 5-phosphate <=> D-Arabinose 5-phosphate. Reaction R01530.
2) D-Arabinose 5-phosphate <=> 3-Deoxy-D-manno-octulosonate 8-phosphate. 3-Deoxy-D-manno-octulosonate 8-phosphate + Orthophosphate <=> Phosphoenolpyruvate + D-Arabinose 5-phosphate + H2O (R03254, EC 2.5.1.55). Catalysed by 2-dehydro-3-deoxyphosphooctonate aldolase (KDO 8-P synthase): kdsA (KYG33_04385).
3) 3-Deoxy-D-manno-octulosonate 8-phosphate <=> 3-Deoxy-D-manno-octulosonate. Reaction R03350.
4) 3-Deoxy-D-manno-octulosonate <=> CMP-3-deoxy-D-manno-octulosonate. CTP + 3-Deoxy-D-manno-octulosonate <=> Diphosphate + CMP-3-deoxy-D-manno-octulosonate (R03351, EC 2.7.7.38). Catalysed by 3-deoxy-manno-octulosonate cytidylyltransferase (CMP-KDO synthetase): kdsB (KYG33_04600).

Tetrahydrofolate biosynthesis, GTP => THF (module M00126, partly present):
1) GTP <=> Formamidopyrimidine nucleoside triphosphate. GTP + H2O <=> Formamidopyrimidine nucleoside triphosphate (R00428, EC 3.5.4.16). Catalysed by GTP cyclohydrolase IA: folE (KYG33_17410).
2) Formamidopyrimidine nucleoside triphosphate <=> 2,5-Diaminopyrimidine nucleoside triphosphate. Formamidopyrimidine nucleoside triphosphate + H2O <=> 2,5-Diaminopyrimidine nucleoside triphosphate + Formate (R05046, EC 3.5.4.16). Catalysed by GTP cyclohydrolase IA: folE.
3) 2,5-Diaminopyrimidine nucleoside triphosphate <=> 2,5-Diamino-6-(5'-triphosphoryl-3',4'-trihydroxy-2'-oxopentyl)-amino-4-oxopyrimidine (R05048, EC 3.5.4.16). Catalysed by GTP cyclohydrolase IA: folE.
4) 2,5-Diamino-6-(5'-triphosphoryl-3',4'-trihydroxy-2'-oxopentyl)-amino-4-oxopyrimidine <=> 7,8-Dihydroneopterin 3'-triphosphate. 7,8-Dihydroneopterin 3'-triphosphate + H2O <=> 2,5-Diamino-6-(5'-triphosphoryl-3',4'-trihydroxy-2'-oxopentyl)-amino-4-oxopyrimidine (R04639, EC 3.5.4.16). Catalysed by GTP cyclohydrolase IA: folE.
5) 7,8-Dihydroneopterin 3'-triphosphate <=> Dihydroneopterin phosphate. Reaction R04638.
6) Dihydroneopterin phosphate <=> 7,8-Dihydroneopterin. Reaction R04621.
* Alternative to steps 5-6: 7,8-Dihydroneopterin 3'-triphosphate <=> 7,8-Dihydroneopterin. 7,8-Dihydroneopterin 3'-triphosphate + 3 H2O <=> 7,8-Dihydroneopterin + 3 Orthophosphate (R04620, EC 3.1.3.1). Catalysed by alkaline phosphatase: KYG33_04080.
7) 7,8-Dihydroneopterin <=> 6-(Hydroxymethyl)-7,8-dihydropterin. 7,8-Dihydroneopterin <=> Glycolaldehyde + 6-(Hydroxymethyl)-7,8-dihydropterin (R03504, EC 4.1.2.25). Catalysed by 7,8-dihydroneopterin aldolase/epimerase/oxygenase: folB (KYG33_11015).
8) 6-(Hydroxymethyl)-7,8-dihydropterin <=> 6-Hydroxymethyl-7,8-dihydropterin diphosphate. ATP + 6-(Hydroxymethyl)-7,8-dihydropterin <=> AMP + 6-Hydroxymethyl-7,8-dihydropterin diphosphate (R03503, EC 2.7.6.3). Catalysed by 2-amino-4-hydroxy-6-hydroxymethyldihydropteridine diphosphokinase: folK (KYG33_10815).
9) From the product of step 7: 6-(Hydroxymethyl)-7,8-dihydropterin <=> Dihydropteroate. 6-(Hydroxymethyl)-7,8-dihydropterin + 4-Aminobenzoate <=> Dihydropteroate + H2O (R03066, EC 2.5.1.15). Catalysed by dihydropteroate synthase: folP (KYG33_21320).
10) From the product of step 8: 6-Hydroxymethyl-7,8-dihydropterin diphosphate <=> Dihydropteroate. 6-Hydroxymethyl-7,8-dihydropterin diphosphate + 4-Aminobenzoate <=> Diphosphate + Dihydropteroate (R03067, EC 2.5.1.15). Catalysed by dihydropteroate synthase: folP.
11) Dihydropteroate <=> Dihydrofolate. Reaction R02237.
12) Dihydrofolate <=> Tetrahydrofolate. Reaction R00936 or R00939.

Heme biosynthesis, plants and bacteria, glutamate => heme (module M00121, partly present):
1) L-Glutamate <=> L-Glutamyl-tRNA(Glu). tRNA(Glu) + L-Glutamate + ATP <=> L-Glutamyl-tRNA(Glu) + Diphosphate + AMP (R05578, EC 6.1.1.17). Catalysed by glutamyl-tRNA synthetase: gltX (KYG33_12545).
2) L-Glutamyl-tRNA(Glu) <=> (S)-4-Amino-5-oxopentanoate. L-Glutamyl-tRNA(Glu) + NADPH + H+ <=> (S)-4-Amino-5-oxopentanoate + tRNA(Glu) + NADP+ (R04109, EC 1.2.1.70). Catalysed by glutamyl-tRNA reductase: hemA (KYG33_15655).
3) (S)-4-Amino-5-oxopentanoate <=> 5-Aminolevulinate. 5-Aminolevulinate <=> (S)-4-Amino-5-oxopentanoate (R02272, EC 5.4.3.8). Catalysed by glutamate-1-semialdehyde 2,1-aminomutase: hemL (KYG33_09140).
4) 5-Aminolevulinate <=> Porphobilinogen. 2 5-Aminolevulinate <=> Porphobilinogen + 2 H2O (R00036, EC 4.2.1.24). Catalysed by porphobilinogen synthase: hemB (KYG33_09755).
5) Porphobilinogen <=> Hydroxymethylbilane. 4 Porphobilinogen + H2O <=> Hydroxymethylbilane + 4 Ammonia (R00084, EC 2.5.1.61). Catalysed by hydroxymethylbilane synthase: hemC (KYG33_15650).
6) Hydroxymethylbilane <=> Uroporphyrinogen III. Reaction R03165.
7) Uroporphyrinogen III <=> Coproporphyrinogen III. Uroporphyrinogen III <=> Coproporphyrinogen III + 4 CO2 (R03197, EC 4.1.1.37). Catalysed by uroporphyrinogen decarboxylase: hemE (KYG33_15640).
8) Coproporphyrinogen III <=> Protoporphyrinogen IX. Coproporphyrinogen III + 2 S-Adenosyl-L-methionine <=> Protoporphyrinogen IX + 2 CO2 + 2 L-Methionine + 2 5'-Deoxyadenosine (R06895, EC 1.3.98.3). Catalysed by oxygen-independent coproporphyrinogen III oxidase: hemN (KYG33_00295).
9) Protoporphyrinogen IX <=> Protoporphyrin. Reaction R03222 or R09489 or R12605.
10) Protoporphyrin <=> Heme. Protoporphyrin + Fe2+ <=> Heme + 2 H+ (R00310, EC 4.98.1.1). Catalysed by protoporphyrin/coproporphyrin ferrochelatase: hemH (KYG33_10890).

Siroheme biosynthesis, glutamyl-tRNA => siroheme (module M00846, partly present):
1) L-Glutamyl-tRNA(Glu) <=> (S)-4-Amino-5-oxopentanoate. Reaction R04109 (hemA), as in step 2 of module M00121.
2) (S)-4-Amino-5-oxopentanoate <=> 5-Aminolevulinate. Reaction R02272 (hemL), as in step 3 of module M00121.
3) 5-Aminolevulinate <=> Porphobilinogen. Reaction R00036 (hemB), as in step 4 of module M00121.
4) Porphobilinogen <=> Hydroxymethylbilane. Reaction R00084 (hemC), as in step 5 of module M00121.
5) Hydroxymethylbilane <=> Uroporphyrinogen III. Reaction R03165.
6) Uroporphyrinogen III <=> Precorrin 2. 2 S-Adenosyl-L-methionine + Uroporphyrinogen III <=> 2 S-Adenosyl-L-homocysteine + Precorrin 2 (R03194, EC 2.1.1.107). Catalysed by uroporphyrin-III C-methyltransferase / precorrin-2 dehydrogenase / sirohydrochlorin ferrochelatase: cobA (KYG33_03975).
7) Precorrin 2 <=> Sirohydrochlorin. Precorrin 2 + NAD+ <=> Sirohydrochlorin + NADH + H+ (R03947, EC 1.3.1.76). Catalysed by uroporphyrin-III C-methyltransferase / precorrin-2 dehydrogenase / sirohydrochlorin ferrochelatase: cobA.
8) Sirohydrochlorin <=> Siroheme. Siroheme + 2 H+ <=> Fe2+ + Sirohydrochlorin (R02864, EC 4.99.1.4). Catalysed by uroporphyrin-III C-methyltransferase / precorrin-2 dehydrogenase / sirohydrochlorin ferrochelatase: cobA.

Methionine biosynthesis, aspartate => homoserine => methionine (module M00017, partly present):
1) L-Aspartate <=> 4-Phospho-L-aspartate. ATP + L-Aspartate <=> ADP + 4-Phospho-L-aspartate (R00480, EC 2.7.2.4). Catalysed by bifunctional aspartokinase / homoserine dehydrogenase 1: thrA (KYG33_11000).
2) 4-Phospho-L-aspartate <=> L-Aspartate 4-semialdehyde. Reaction R02291.
3) L-Aspartate 4-semialdehyde <=> L-Homoserine. L-Homoserine + NAD+ <=> L-Aspartate 4-semialdehyde + NADH + H+ (R01773, EC 1.1.1.3). Catalysed by bifunctional aspartokinase / homoserine dehydrogenase 1: thrA. Alternatively: L-Homoserine + NADP+ <=> L-Aspartate 4-semialdehyde + NADPH + H+ (R01775, EC 1.1.1.3). Catalysed by bifunctional aspartokinase / homoserine dehydrogenase 1: thrA.
4) L-Homoserine <=> O-Succinyl-L-homoserine. Reaction R01777.
5) O-Succinyl-L-homoserine <=> L-Cystathionine. Reaction R03260.
6) From the product of step 3: L-Homoserine <=> O-Phospho-L-homoserine. Reaction R01771.
7) O-Phospho-L-homoserine <=> L-Cystathionine. Reaction R13363.
8) L-Cystathionine <=> L-Homocysteine. L-Cystathionine + H2O <=> L-Homocysteine + Ammonia + Pyruvate (R01286, EC 4.4.1.13). Catalysed by cysteine-S-conjugate beta-lyase: KYG33_07215.
9) L-Homocysteine <=> L-Methionine. 5-Methyltetrahydrofolate + L-Homocysteine <=> Tetrahydrofolate + L-Methionine (R00946, EC 2.1.1.13). Catalysed by 5-methyltetrahydrofolate--homocysteine methyltransferase: metH (KYG33_17395). Alternatively: 5-Methyltetrahydropteroyltri-L-glutamate + L-Homocysteine <=> Tetrahydropteroyltri-L-glutamate + L-Methionine (R04405, EC 2.1.1.14). Catalysed by 5-methyltetrahydropteroyltriglutamate--homocysteine methyltransferase: metE (KYG33_01585).
